Cardiolipin Biosynthesis CL(i-13:0/i-12:0/a-13:0/a-25:0)[rac] (SMP0554758)

Organism: Bos taurus
Category: Metabolite Pathway / Metabolic
Propagated by homology from SMP0376657

Description
Cardiolipin (CL) is an important component of the inner mitochondrial membrane where it constitutes about 20% of the total lipid composition. It is essential for the optimal function of numerous enzymes that are involved in mitochondrial energy metabolism (Wikipedia). Cardiolipin biosynthesis occurs mainly in the mitochondria, but there also exists an alternative synthesis route for CDP-diacylglycerol that takes place in the endoplasmic reticulum. This second route may supplement this pathway. All membrane-localized enzymes are coloured dark green in the image. First, dihydroxyacetone phosphate (or glycerone phosphate) from glycolysis is used by the cytosolic enzyme glycerol-3-phosphate dehydrogenase [NAD(+)] to synthesize sn-glycerol 3-phosphate. Second, the mitochondrial outer membrane enzyme glycerol-3-phosphate acyltransferase esterifies an acyl-group to the sn-1 position of sn-glycerol 3-phosphate to form 1-acyl-sn-glycerol 3-phosphate (lysophosphatidic acid or LPA). Third, the enzyme 1-acyl-sn-glycerol-3-phosphate acyltransferase converts LPA into phosphatidic acid (PA or 1,2-diacyl-sn-glycerol 3-phosphate) by esterifying an acyl-group to the sn-2 position of the glycerol backbone. PA is then transferred to the inner mitochondrial membrane to continue cardiolipin synthesis. Fourth, magnesium-dependent phosphatidate cytidylyltransferase catalyzes the conversion of PA into CDP-diacylglycerol. Fifth, CDP-diacylglycerol--glycerol-3-phosphate 3-phosphatidyltransferase synthesizes phosphatidylglycerophosphate (PGP). Sixth, phosphatidylglycerophosphatase and protein-tyrosine phosphatase dephosphorylates PGP to form phosphatidylglycerol (PG). Last, cardiolipin synthase catalyzes the synthesis of cardiolipin by transferring a phosphatidyl group from a second CDP-diacylglycerol to PG. It requires a divalent metal cation cofactor.

Proteins
Glycerol-3-phosphate dehydrogenase [NAD(+)], cytoplasmic (GPD1, Q5EA88); Glycerol-3-phosphate dehydrogenase [NAD(+)], cytoplasmic (GPD1, Q2HJE6); Phosphatidate cytidylyltransferase 2 (CDS2, A0JNC1); CDP-diacylglycerol--glycerol-3-phosphate 3-phosphatidyltransferase, mitochondrial (PGS1, Q2KJ28); Glycerol-3-phosphate acyltransferase; 1-Acyl-sn-glycerol-3-phosphate acyltransferase epsilon; Phosphatidylglycerophosphatase and protein-tyrosine phosphatase 1; Cardiolipin synthase

Genes in the diagram
GPAM, AGPAT4, PTPMT1, CRLS1

Metabolites
CDP-DG(a-13:0/a-25:0); CDP-DG(i-13:0/i-12:0); Coenzyme A; Cytidine monophosphate; Cytidine triphosphate; Dihydroxyacetone phosphate; Glycerol 3-phosphate; Hydrogen Ion; Isododecanoyl-CoA; Isotridecanoyl-CoA; LysoPA(i-13:0/0:0); NAD; NADH; PA(i-13:0/i-12:0); PG(16:0/16:0); PGP(i-13:0/i-12:0); Phosphate; Pyrophosphate; Water

Reactions among these elements
1. Dihydroxyacetone phosphate + NADH => Glycerol 3-phosphate + NAD; catalyst: Glycerol-3-phosphate dehydrogenase [NAD(+)], cytoplasmic (GPD1)
2. Isotridecanoyl-CoA + Glycerol 3-phosphate => Coenzyme A + LysoPA(i-13:0/0:0); catalyst: Glycerol-3-phosphate acyltransferase
3. LysoPA(i-13:0/0:0) + Isododecanoyl-CoA => PA(i-13:0/i-12:0) + Coenzyme A; catalyst: 1-Acyl-sn-glycerol-3-phosphate acyltransferase epsilon
4. Cytidine triphosphate + PA(i-13:0/i-12:0) => Pyrophosphate + CDP-DG(i-13:0/i-12:0); catalyst: Phosphatidate cytidylyltransferase 2
5. CDP-DG(i-13:0/i-12:0) + Glycerol 3-phosphate => PGP(i-13:0/i-12:0) + Cytidine monophosphate; catalyst: CDP-diacylglycerol--glycerol-3-phosphate 3-phosphatidyltransferase, mitochondrial

References
PMID 16305752, PMID 16276094, PMID 19393038